Glycerolipid metabolism in an organism or community that the file does not name
Subsystem of bin19.mdl (vicru93/Community-scale-metabolic-modelling-in-AD), a genome-scale metabolic model of an organism or community that the file does not name. It holds 3 reactions and 5 genes.
The model file names no subsystems; reactions are grouped by the subsystem or pathway that their identifiers have in BiGG, VMH, KEGG or MetaCyc, so a group may be only a fragment of its pathway.

1. glycerol:NAD+ 2-oxidoreductase, EC 1.1.1.6
   NAD + Glycerol <-> NADH + H+ + Glycerone  (cytosol)
   Genes: bin19.fa_assembly.RAST.CDS.407 and bin19.fa_assembly.RAST.CDS.407_mRNA

2. Glycerol:NAD+ oxidoreductase, EC 1.1.1.-, 1.1.1.1, 1.1.1.21, 1.1.1.72
   NAD + Glycerol <-> NADH + H+ + D-Glyceraldehyde  (cytosol)
   Genes: bin19.fa_assembly.RAST.CDS.1773

3. D-Glyceraldehyde:NAD+ oxidoreductase, EC 1.2.1.3
   H2O + NAD + D-Glyceraldehyde -> NADH + 2 H+ + Glycerate  (cytosol)
   Genes: bin19.fa_assembly.RAST.CDS.1203_mRNA and bin19.fa_assembly.RAST.CDS.1203

Genes: bin19.fa_assembly.RAST.CDS.407, bin19.fa_assembly.RAST.CDS.407_mRNA, bin19.fa_assembly.RAST.CDS.1773, bin19.fa_assembly.RAST.CDS.1203_mRNA, bin19.fa_assembly.RAST.CDS.1203